AGORA 1.03 Bifidobacterium animalis lactis Bi-07: Inositol phosphate metabolism
Organism: Bifidobacterium animalis lactis Bi-07
4 reactions and 2 genes.

reaction | equation | compartment | EC | gene rule | PMID
MI1PI: Myo-inositol-1-phosphate isomerase | 1D-myo-inositol 1-phosphate(2-) <=> D-Glucose 6-phosphate | cytosol | - | 742729.5.peg.224 | -
MI1PP: Myo-Inositol 1-Phosphatase | H2O + 1D-myo-inositol 1-phosphate(2-) => myo-inositol + phosphate | cytosol | 3.1.3.25 | 742729.5.peg.653 | -
MI3PP: Myo-Inositol 3-Phosphatase | H2O + 1D-myo-inositol 3-phosphate(2-) => myo-inositol + phosphate | cytosol | 3.1.3.25 | 742729.5.peg.653 | -
MI4PP: Myo-Inositol 4-Phosphatase | H2O + 1D-myo-inositol 4-phosphate(2-) => myo-inositol + phosphate | cytosol | 3.1.3.25 | 742729.5.peg.653 | -